Pathway: Fructose and mannose metabolism - Cellulomonas sp. NTE-D12
KEGG pathway celn00051
Organism: Cellulomonas sp. NTE-D12 (Prokaryotes > Bacteria > Actinomycetota > Cellulomonas)
Projected from a reference pathway through KEGG orthologs, so not all of it need apply to this organism.
Only part of this genome's gene assignments is listed here.
Class: Metabolism > Carbohydrate metabolism

## Reactions
* GDP-mannose => GDP-4-dehydro-6-deoxy-D-mannose. GDP-mannose <=> GDP-4-dehydro-6-deoxy-D-mannose + H2O (R00888, EC 4.2.1.47). Catalysed by GDPmannose 4,6-dehydratase: gmd_1 (CELD12_23400), gmd_2 (CELD12_23410).
* D-Fructose 6-phosphate => D-Fructose 1,6-bisphosphate. ATP + D-Fructose 6-phosphate <=> ADP + D-Fructose 1,6-bisphosphate (R00756, EC 2.7.1.11). Catalysed by ATP-dependent phosphofructokinase / diphosphate-dependent phosphofructokinase: pfkA (CELD12_00370), pfk (CELD12_16210).
* D-Fructose 6-phosphate <=> D-Fructose 1,6-bisphosphate. Diphosphate + D-Fructose 6-phosphate <=> Orthophosphate + D-Fructose 1,6-bisphosphate (R00764, EC 2.7.1.90). Catalysed by diphosphate-dependent phosphofructokinase: pfp (CELD12_14540); ATP-dependent phosphofructokinase / diphosphate-dependent phosphofructokinase: pfkA, pfk.
* D-Fructose 1,6-bisphosphate <=> D-Glyceraldehyde 3-phosphate. D-Fructose 1,6-bisphosphate <=> Glycerone phosphate + D-Glyceraldehyde 3-phosphate (R01068, EC 4.1.2.13). Catalysed by fructose-bisphosphate aldolase, class II: CELD12_04000.
* D-Glyceraldehyde 3-phosphate <=> Glycerone phosphate (R01015, EC 5.3.1.1). Catalysed by triosephosphate isomerase (TIM): tpiA (CELD12_16420).
* D-Fructose 1-phosphate <=> Glycerone phosphate + D-Glyceraldehyde (R02568, EC 4.1.2.13). Catalysed by fructose-bisphosphate aldolase, class II: CELD12_04000.
* D-Fructose 1-phosphate => D-Fructose 1,6-bisphosphate. ATP + D-Fructose 1-phosphate <=> ADP + D-Fructose 1,6-bisphosphate (R13203, EC 2.7.1.56). Catalysed by 1-phosphofructokinase: fruK (CELD12_26600).
* D-Fructose => D-Fructose 1-phosphate. Protein N(pi)-phospho-L-histidine + D-Fructose <=> Protein histidine + D-Fructose 1-phosphate (R03232, EC 2.7.1.202). Catalysed by fructose PTS system EIIA component: fruB (CELD12_26590).
* alpha-D-Glucose <=> D-Fructose (R00878, EC 5.3.1.5). Catalysed by xylose isomerase: xylA (CELD12_29630).
* Mannitol => D-Mannitol 1-phosphate. Protein N(pi)-phospho-L-histidine + Mannitol <=> Protein histidine + D-Mannitol 1-phosphate (R02704, EC 2.7.1.197). Catalysed by mannitol PTS system EIICBA or EIICB component: mtlA (CELD12_26630).
